Alternate Carbon Metabolism in an organism or community that the file does not name
Subsystem of model (BioSystemsUM/merlinv4_paper), a genome-scale metabolic model of an organism or community that the file does not name. It holds 20 reactions and 16 genes.
The model file names no subsystems; reactions are grouped by the subsystem or pathway that their identifiers have in BiGG, VMH, KEGG or MetaCyc, so a group may be only a fragment of its pathway.

1. ATPC10H12N5O13P3+DeoxyriboseC5H10O4=>H++2-Deoxy-D-ribose5-phosphate+ADPC10H12N5O10P2 (DRBK), EC 2.7.1.15
   ATP C10H12N5O13P3_C10H12N5O13P3 + Deoxyribose C5H10O4_C5H10O4 -> H+_H + 2-Deoxy-D-ribose 5-phosphate_C5H9O7P + ADP C10H12N5O10P2_C10H12N5O10P2  (3)
   Genes: CRv4_Au5_s10_g143_t1

2. Hydroxypyruvate+H++Nicotinamideadeninedinucleotide-reduced=>Nicotinamideadeninedinucleotide+(R)-Glycerate (HPYRRx), EC 1.1.1.81, 1.1.1.29, 1.1.1.26
   Hydroxypyruvate_C3H3O4 + H+_H + Nicotinamide adenine dinucleotide - reduced_C21H27N7O14P2 -> Nicotinamide adenine dinucleotide_C21H26N7O14P2 + (R)-Glycerate_C3H5O4  (3)
   Genes: CRv4_Au5_s6_g13306_t1

3. Hydroxypyruvate+H++Nicotinamideadeninedinucleotidephosphate-reduced<=>Nicotinamideadeninedinucleotidephosphate+(R)-Glycerate (HPYRRy), EC 1.1.1.81, 1.1.1.79
   Hydroxypyruvate_C3H3O4 + H+_H + Nicotinamide adenine dinucleotide phosphate - reduced_C21H26N7O17P3 <-> Nicotinamide adenine dinucleotide phosphate_C21H25N7O17P3 + (R)-Glycerate_C3H5O4  (3)
   Genes: CRv4_Au5_s16_g6846_t1

4. D-Glyceraldehyde+H++Nicotinamideadeninedinucleotide-reduced<=>Nicotinamideadeninedinucleotide+Glycerol (ALCD19), EC 1.1.1.21, 1.1.1.72
   D-Glyceraldehyde_C3H6O3 + H+_H + Nicotinamide adenine dinucleotide - reduced_C21H27N7O14P2 <-> Nicotinamide adenine dinucleotide_C21H26N7O14P2 + Glycerol_C3H8O3  (3)
   Genes: CRv4_Au5_s2_g9414_t1

5. ATPC10H12N5O13P3+Glycerol=>H++ADPC10H12N5O10P2+Glycerol3-phosphate (GLYK), EC 2.7.1.30
   ATP C10H12N5O13P3_C10H12N5O13P3 + Glycerol_C3H8O3 -> H+_H + ADP C10H12N5O10P2_C10H12N5O10P2 + Glycerol 3-phosphate_C3H7O6P  (3)
   Genes: CRv4_Au5_s4_g11760_t1

6. Nicotinamideadeninedinucleotidephosphate+Propanoyl-CoA<=>Propenoyl-CoA+H++Nicotinamideadeninedinucleotidephosphate-reduced (PCNO), EC 1.3.1.84
   Nicotinamide adenine dinucleotide phosphate_C21H25N7O17P3 + Propanoyl-CoA_C24H36N7O17P3S <-> Propenoyl-CoA_C24H34N7O17P3S + H+_H + Nicotinamide adenine dinucleotide phosphate - reduced_C21H26N7O17P3  (3)

7. H2OH2O+Alpha,alpha'-Trehalose6-phosphate=>Phosphate+Trehalose (TRE6PP), EC 3.1.3.12
   H2O H2O_H2O + Alpha,alpha'-Trehalose 6-phosphate_C12H21O14P -> Phosphate_HPO4 + Trehalose_C12H22O11  (3)
   Genes: CRv4_Au5_s12_g3028_t1

8. D-Galactose+ATPC10H12N5O13P3=>H++Alpha-D-Galactose1-phosphate+ADPC10H12N5O10P2 (GALKr), EC 2.7.1.6
   D-Galactose_C6H12O6 + ATP C10H12N5O13P3_C10H12N5O13P3 -> H+_H + Alpha-D-Galactose 1-phosphate_C6H11O9P + ADP C10H12N5O10P2_C10H12N5O10P2  (3)
   Genes: CRv4_Au5_s17_g7691_t1

9. Glyoxylate+L-Glutamate=>Glycine+2-Oxoglutarate (GLYTA), EC 2.6.1.4, 2.6.1.44
   Glyoxylate_C2HO3 + L-Glutamate_C5H8NO4 -> Glycine_C2H5NO2 + 2-Oxoglutarate_C5H4O5  (11)
   Genes: CRv4_Au5_s1_g1073_t1

10. Butyrate(n-C4:0)+Acetyl-CoA<=>Acetate+Butanoyl-CoA (BUTCT), EC 2.8.3.8
   Butyrate (n-C4:0)_C4H7O2 + Acetyl-CoA_C23H34N7O17P3S <-> Acetate_C2H3O2 + Butanoyl-CoA_C25H38N7O17P3S  (3)

11. D-Mannose+ATPC10H12N5O13P3=>H++D-Mannose6-phosphate+ADPC10H12N5O10P2 (HEX4), EC 2.7.1.1, 2.7.1.7
   D-Mannose_C6H12O6 + ATP C10H12N5O13P3_C10H12N5O13P3 -> H+_H + D-Mannose 6-phosphate_C6H11O9P + ADP C10H12N5O10P2_C10H12N5O10P2  (3)
   Genes: CRv4_Au5_s1_g1623_t1

12. D-Mannose1-phosphate<=>D-Mannose6-phosphate (PMANM), EC 5.4.2.8
   D-Mannose 1-phosphate_C6H11O9P <-> D-Mannose 6-phosphate_C6H11O9P  (3)
   Genes: CRv4_Au5_s1_g2118_t1

13. H++Dihydroxyacetonephosphate+Nicotinamideadeninedinucleotidephosphate-reduced<=>Glycerol3-phosphate+Nicotinamideadeninedinucleotidephosphate (G3PD2), EC 1.1.1.94
   H+_H + Dihydroxyacetone phosphate_C3H5O6P + Nicotinamide adenine dinucleotide phosphate - reduced_C21H26N7O17P3 <-> Glycerol 3-phosphate_C3H7O6P + Nicotinamide adenine dinucleotide phosphate_C21H25N7O17P3  (9)
   Genes: CRv4_Au5_s2_g9247_t1

14. Alpha-D-Ribose1-phosphate<=>Alpha-D-Ribose5-phosphate (PPM), EC 5.4.2.7, 5.4.2.2
   Alpha-D-Ribose 1-phosphate_C5H9O8P <-> Alpha-D-Ribose 5-phosphate_C5H9O8P  (3)
   Genes: CRv4_Au5_s1_g1224_t1

15. H2OH2O+Adenosine=>Adenine+D-Ribose (ADNUC), EC 3.2.2.7, 3.2.2.8, 3.2.2.1
   H2O H2O_H2O + Adenosine_C10H13N5O4 -> Adenine_C5H5N5 + D-Ribose_C5H10O5  (3)
   Genes: CRv4_Au5_s4_g11759_t1

16. ATPC10H12N5O13P3+D-Ribose=>H++Alpha-D-Ribose5-phosphate+ADPC10H12N5O10P2 (RBK), EC 2.7.1.15
   ATP C10H12N5O13P3_C10H12N5O13P3 + D-Ribose_C5H10O5 -> H+_H + Alpha-D-Ribose 5-phosphate_C5H9O8P + ADP C10H12N5O10P2_C10H12N5O10P2  (3)
   Genes: CRv4_Au5_s10_g143_t1

17. UDPglucose<=>UDPgalactose (UDPG4E), EC 5.1.3.2
   UDPglucose_C15H22N2O17P2 <-> UDPgalactose_C15H22N2O17P2  (3)
   Genes: CRv4_Au5_s9_g15492_t1

18. Cytidine+H2OH2O=>Cytosine+D-Ribose (CYTDH), EC 3.2.2.3, 3.2.2.8
   Cytidine_C9H13N3O5 + H2O H2O_H2O -> Cytosine_C4H5N3O + D-Ribose_C5H10O5  (3)
   Genes: CRv4_Au5_s4_g11759_t1

19. Acetaldehyde+Nicotinamideadeninedinucleotide+H2OH2O=>H++Acetate+Nicotinamideadeninedinucleotide-reduced (ALDD2x), EC 1.2.1.5, 1.2.1.3
   Acetaldehyde_C2H4O + Nicotinamide adenine dinucleotide_C21H26N7O14P2 + H2O H2O_H2O -> 2 H+_H + Acetate_C2H3O2 + Nicotinamide adenine dinucleotide - reduced_C21H27N7O14P2  (3)
   Genes: CRv4_Au5_s12_g3076_t1

20. Myo-Inositol+O2O2=>D-Glucuronate+H++H2OH2O (INOSTO), EC 1.13.99.1
   Myo-Inositol_C6H12O6 + O2 O2_O2 -> D-Glucuronate_C6H9O7 + H+_H + H2O H2O_H2O  (3)
   Genes: CRv4_Au5_s1_g1489_t1